One subsystem of A_putredinis (behzadk/ParaGEM), a genome-scale metabolic model of an organism or community that the file does not name: 15 reactions and 8 genes.
The model file names no subsystems; reactions are grouped by the subsystem or pathway that their identifiers have in BiGG, VMH, KEGG or MetaCyc, so a group may be only a fragment of its pathway.

reaction | equation | compartment | EC | gene rule | PMID
Acetylornithine deacetylase | N2-Acetyl-L-ornithine + H2O -> Acetate + Ornithine | cytosol | 3.5.1.16 | EDS04635_1 | -
Ornithine carbamoyltransferase | Carbamoyl phosphate + Ornithine <-> L-Citrulline + H+ + Phosphate | cytosol | 2.1.3.3 | - | -
Ornithine transaminase | 2-Oxoglutarate + Ornithine -> L-Glutamate + L-Glutamate 5-semialdehyde | cytosol | 2.6.1.13 | EDS02709_1 | -
L-glutamate 5-semialdehyde dehydratase (spontaneous) | L-Glutamate 5-semialdehyde -> 1-Pyrroline-5-carboxylate + H+ + H2O | cytosol | - | none (spontaneous) | -
Pyrroline-5-carboxylate reductase | 1-Pyrroline-5-carboxylate + 2 H+ + NADPH -> NADP+ + L-Proline | cytosol | 1.5.1.2 | EDS04462_1 | -
Pyrroline-5-carboxylate reductase(nadh) | 1-Pyrroline-5-carboxylate + 2 H+ + NADH -> NAD+ + L-Proline | cytosol | 1.5.99.8 | EDS04462_1 | -
N-acetylglutamate synthase | Acetyl-CoA + L-Glutamate -> N-Acetyl-L-glutamate + CoA + H+ | cytosol | 2.3.1.1 | - | -
Acetylornithine transaminase | N2-Acetyl-L-ornithine + 2-Oxoglutarate <-> N-Acetyl-L-glutamate 5-semialdehyde + L-Glutamate | cytosol | 2.6.1.11 | EDS02709_1 | -
N-acetylornithine deacetylase | N-Acetyl-L-glutamate 5-semialdehyde + H2O -> Acetate + L-Glutamate 5-semialdehyde | cytosol | - | EDS04635_1 | -
Aminopeptidase (pro-gly) | H2O + L-Prolinylglycine -> Glycine + L-Proline | cytosol | - | EDS02152_1 | -
Arginine decarboxylase | L-Arginine + H+ -> Agmatine + CO2 | cytosol | 4.1.1.19 | EDS04311_1 | -
Agmatinase | Agmatine + H2O -> Putrescine + Urea | cytosol | 3.5.3.11 | EDS03445_1 | -
Putrescine Transaminase | 2-Oxoglutarate + Putrescine -> 4-Aminobutanal + L-Glutamate | cytosol | 2.6.1.82 | EDS02709_1 | -
Aminobutyraldehyde dehydrogenase | 4-Aminobutanal + H2O + NAD+ -> 4-Aminobutanoate + 2 H+ + NADH | cytosol | 1.2.1.3 | - | -
Carbamoyl-phosphate synthase (glutamine-hydrolysing) | 2 ATP + L-Glutamine + H2O + Bicarbonate -> 2 ADP + Carbamoyl phosphate + L-Glutamate + 2 H+ + Phosphate | cytosol | 6.3.5.5 | EDS03962_1 and EDS03963_1 | -

Genes: EDS04635_1, EDS02709_1, EDS03445_1, EDS02152_1, EDS04311_1, EDS03962_1, EDS03963_1, EDS04462_1

Subsystem: Arginine and proline metabolism